One subsystem of Leptolyngbya_sp.O-77 (paromita98/RECONSTRUCTION-OF-GENOME-SCALE-METABOLIC-MODEL), a genome-scale metabolic model of an organism or community that the file does not name: 13 reactions and 8 genes.

reaction | equation | compartment | EC | gene rule | PMID
CTP: 2-C-Methyl-D-erythritol 4-phosphate cytidylyltransferase | CTP + 2-C-methyl-D-erythritol4-phosphate <-> PPi + 4--cytidine5-diphospho-2-C-methyl-D-erythritol | cytosol | 2.7.7.60 | NZ_AP017367_1_361205_360531 | -
ATP:4-(Cytidine 5'-diphospho)-2-C-methyl-D-erythritol 2-phosphotransferase | ATP + 4--cytidine5-diphospho-2-C-methyl-D-erythritol -> H+ + ADP + 2-phospho-4--cytidine5-diphospho-2-C-methyl-D-erythritol | cytosol | 2.7.1.148 | NZ_AP017367_1_4210792_4209857 | -
2-Phospho-4-(cytidine 5'-diphospho)-2-C-methyl-D-erythritol CMP-lyase (cyclizing) | 2-phospho-4--cytidine5-diphospho-2-C-methyl-D-erythritol -> CMP + 2-C-methyl-D-erythritol2-4-cyclodiphosphate | cytosol | 4.6.1.12 | NZ_AP017367_1_3099667_3099203 | -
2C-methyl-D-erythritol 2,4 cyclodiphosphate dehydratase | H+ + NADH + 2-C-methyl-D-erythritol2-4-cyclodiphosphate -> H2O + NAD + 1-Hydroxy-2-methyl-2-butenyl 4-diphosphate | cytosol | 1.17.7.3 | NZ_AP017367_1_1783395_1784621 | -
isopentenyl-diphosphate:NAD(P)+ oxidoreductase | H+ + NADPH + 1-Hydroxy-2-methyl-2-butenyl 4-diphosphate -> H2O + NADP + Isopentenyldiphosphate | cytosol | 1.17.7.4, 1.17.1.2 | NZ_AP017367_1_419382_418192 | -
Isopentenyl-diphosphate delta3-delta2-isomerase | Isopentenyldiphosphate <-> DMAPP | cytosol | 5.3.3.2 | NZ_AP017367_1_1048203_1049228 | -
1-hydroxy-2-methyl-2-(E)-butenyl 4-diphosphate reductase (dmpp) | H2O + NAD + DMAPP -> H+ + NADH + 1-Hydroxy-2-methyl-2-butenyl 4-diphosphate | cytosol | 1.17.7.4, 1.17.1.2 | NZ_AP017367_1_419382_418192 | -
dimethyallyl diphosphate:NADP+ oxidoreductase | H+ + NADPH + 1-Hydroxy-2-methyl-2-butenyl 4-diphosphate -> H2O + NADP + DMAPP | cytosol | 1.17.7.4, 1.17.1.2 | NZ_AP017367_1_419382_418192 | -
isopentenyl-diphosphate:NAD+ oxidoreductase | H+ + NADH + 1-Hydroxy-2-methyl-2-butenyl 4-diphosphate -> H2O + NAD + Isopentenyldiphosphate | cytosol | 1.17.7.4, 1.17.1.2 | NZ_AP017367_1_419382_418192 | -
(E)-4-hydroxy-3-methylbut-2-enyl-diphosphate synthase | 2 H+ + 2-C-methyl-D-erythritol2-4-cyclodiphosphate + 2 Reducedferredoxin -> H2O + 1-Hydroxy-2-methyl-2-butenyl 4-diphosphate + 2 Oxidizedferredoxin | cytosol | 1.17.7.1, 1.17.4.3 | NZ_AP017367_1_1783395_1784621 | -
1-Deoxy-D-xylulose-5-phosphate pyruvate-lyase (carboxylating) | H+ + Pyruvate + Glyceraldehyde3-phosphate -> CO2 + 1-deoxy-D-xylulose5-phosphate | cytosol | 2.2.1.7, 4.1.3.37 | NZ_AP017367_1_4506816_4508633 | -
1-Deoxy-D-xylulose-5-phosphate isomeroreductase | NADP + 2-C-methyl-D-erythritol4-phosphate <-> H+ + NADPH + 1-deoxy-D-xylulose5-phosphate | cytosol | 1.1.1.267 | NZ_AP017367_1_530983_529835 | -
Isopentenyl phosphate isomerase | Isopentenyl phosphate <-> DMAP | cytosol | 5.3.3.2 | NZ_AP017367_1_1048203_1049228 | -

Subsystem: methylerythritol phosphate pathway I